Triacylglycerol Degradation TG(16:0/18:1(11Z)/18:2(9Z,12Z)) (SMP0012508, PW013371)

Organism: Arabidopsis thaliana
Category: Metabolic

Steps
1. Water + TG(16:0/18:1(11Z)/18:2(9Z,12Z)) => Linoleic acid + DG(16:0/18:1(11Z)/0:0) + Hydrogen Ion; enzyme: triacylglycerol lipase (SDP1); EC 3.1.1.3
2. Water + DG(16:0/18:1(11Z)/0:0) => Palmitic acid + Hydrogen Ion + MG(0:0/18:1(11Z)/0:0); enzyme: diglyceride lipase (?); EC 3.1.1.34/3.1.1.79
3. MG(0:0/18:1(11Z)/0:0) => MG(18:1(11Z)/0:0/0:0); spontaneous
4. Water + MG(18:1(11Z)/0:0/0:0) => Glycerol + Hydrogen Ion + cis-Vaccenic acid; enzyme: acylhydrolase (DSEL); EC 3.1.1.23
5. Glycerol + Adenosine triphosphate <=> Adenosine diphosphate + Hydrogen Ion + Glycerol 3-phosphate; enzyme: glycerol kinase (NHO1); EC 2.7.1.30
6. Transport: Glycerol 3-phosphate [Cytosol] => Glycerol 3-phosphate [Mitochondrial Inner Membrane]; transporter: glycerol 3-phosphate transporter (?)
7. Glycerol 3-phosphate + an electron-transfer quinone => Glycerone phosphate + electron-transfer quinol; enzyme: glycerol-3-phosphate dehydrogenase (SDP6); EC 1.1.5.3

Linked pathways
diacylglycerol and triacylglycerol biosynthesis via TG(16:0/18:1(11Z)/18:2(9Z,12Z))

Proteins
glycerol kinase (NHO1, Q9M8L4); acylhydrolase (DSEL, O49523); glycerol 3-phosphate transporter (?, Z0Z000); glycerol-3-phosphate dehydrogenase (SDP6, Q9SS48); diglyceride lipase (?, Z0Z000); triacylglycerol lipase (SDP1, Q9LZA6)

Metabolites
Adenosine diphosphate; Adenosine triphosphate; DG(16:0/18:1(11Z)/0:0); Glycerol; Glycerol 3-phosphate; Glycerone phosphate; Hydrogen Ion; Linoleic acid; MG(0:0/18:1(11Z)/0:0); MG(18:1(11Z)/0:0/0:0); Palmitic acid; TG(16:0/18:1(11Z)/18:2(9Z,12Z)); Water; an electron-transfer quinone; cis-Vaccenic acid; electron-transfer quinol

Description
In higher plants, the primary seed storage reserve is triacylglycerol rather than carbohydrates. Thus, triacylglycerol degradation is an important pathway from which plants obtain energy for growth. First, triacylglycerol lipase, an enzyme localized to the oil body (storage vacuole) membrane, catalyzes the conversion of a triglyceride into a 1,2-diglyceride. Second, the predicted enzyme diglyceride lipase (coloured orange in the image) is theorized to catalyze the conversion of a 1,2-diglyceride iinto a 2-acylglycerol. Third, a 2-acylglycerol is spontaneously converted into a 1-monoglyceride. Fourth, acylhydrolase catalyzes the conversion of a 1-monoglyceride into glycerol. Fifth, glycerol kinase catalyzes the conversion of glycerol into glycerol 3-phosphate. Sixth, glycerol-3-phosphate dehydrogenase (coloured dark green in the image), localized to the mitochondrial inner membrane, catalyzes the conversion of glycerol 3-phosphate into glycerone phosphate.

References
PMID 22303259, PMID 21477884, PMID 14756771, PMID 12586344